Butanoate metabolism in Staphylococcus aureus subsp aureus C160
Subsystem of AGORA2 Staphylococcus aureus subsp aureus C160, a genome-scale metabolic model of Staphylococcus aureus subsp aureus C160, version 2.01. It holds 4 reactions and 5 genes.

- (S)-2-Acetolactate + proton => (R)-Acetoin + Carbon dioxide in the cytosol. acetolactate decarboxylase (EC 4.1.1.5), encoded by SFAG_RS07775 or SFAG_RS05875.
- (R)-Acetoin + Coenzyme A + Nicotinamide adenine dinucleotide <=> Acetaldehyde + Acetyl-CoA + proton + Nicotinamide adenine dinucleotide - reduced in the cytosol. acetoin dehydrogenase complex (EC 2.3.1.190), no gene assigned.
- R R 2 3 Butanediol + Nicotinamide adenine dinucleotide <=> (R)-Acetoin + proton + Nicotinamide adenine dinucleotide - reduced in the cytosol. R R butanediol dehydrogenase (EC 1.1.1.4), encoded by SFAG_RS08715.
- crotonoyl-CoA(4-) + proton + Nicotinamide adenine dinucleotide - reduced <=> Butanoyl-CoA + Nicotinamide adenine dinucleotide in the cytosol. acyl-CoA dehydrogenase (butanoyl-CoA) (EC 1.3.8.1), encoded by SFAG_RS06240 or SFAG_RS08955.

Genes: SFAG_RS07775, SFAG_RS05875, SFAG_RS06240, SFAG_RS08955, SFAG_RS08715